Chloroalkane and chloroalkene degradation in Roseiflexus sp. (strain RS-1)
Subsystem of Path2Models BMID000000140693, a genome-scale metabolic model of Roseiflexus sp. (strain RS-1). It holds 9 reactions and 11 genes.
The model assigns no subsystems; reactions are grouped by the KEGG pathway of their KEGG reaction, so a group may be only a fragment of its pathway. Arrows are two-way because the pipeline did not curate directions.

1. Chloroacetic acid halidohydrolase, EC 3.8.1.10, 3.8.1.2, 3.8.1.3, 3.8.1.9
   H(+) + glycolate + Cl(-) <=> chloroacetate + H2O  (intracellular)
   Genes: RoseRS_3822 or RoseRS_3515 or MetaCyc_GH5Z_3559_MONOMER
   KEGG R05287

2. Chloroacetaldehyde:NAD+ oxidoreductase, EC 1.2.1.-, 1.2.1.3
   2 H(+) + NADH(2-) + chloroacetate <=> chloroacetaldehyde + H2O + NAD(+)  (intracellular)
   Genes: RoseRS_0265 or RoseRS_0829
   KEGG R05286

3. trans-3-Chloro-2-propene-1-ol:NAD+ oxidoreductase, EC 1.1.1.1
   H(+) + NADH(2-) + trans-3-Chloroallyl aldehyde <=> 3-chloroprop-2-en-1-ol + NAD(+)  (intracellular)
   Genes: RoseRS_0752 or RoseRS_3921
   KEGG R05233

4. cis-3-chloro-2-propene-1-ol:NAD+ oxidoreductase, EC 1.1.1.1
   H(+) + NADH(2-) + cis-3-Chloroallyl aldehyde <=> cis-3-chloroprop-2-en-1-ol + NAD(+)  (intracellular)
   Genes: RoseRS_0752 or RoseRS_3921
   KEGG R05234

5. toluene dioxygenase, EC 1.14.12.11
   4 H(+) + 3 Cl(-) + glyoxylate + NAD(+) <=> H(+) + NADH(2-) + trichloroethene + H2O + dioxygen  (intracellular)
   Genes: RoseRS_0716
   KEGG R09151

6. toluene dioxygenase, EC 1.14.12.11
   5 H(+) + 2 formate + 3 Cl(-) + NAD(+) <=> H(+) + NADH(2-) + trichloroethene + 2 H2O + dioxygen  (intracellular)
   Genes: RoseRS_0716
   KEGG R09152

7. reduced ferredoxin:acetylene oxidoreductase (ATP-hydrolysing), EC 1.18.6.1
   2 H(+) + reduced ferredoxin + H2O + ATP + acetylene <=> oxidized ferredoxin + ADP + phosphate + ethene  (intracellular)
   Genes: RoseRS_1198 or RoseRS_1199 or RoseRS_1201
   KEGG R05496

8. R05237, EC 1.2.1.3
   H2O + trans-3-Chloroallyl aldehyde <=> 2 H(+) + 3-chloroacrylate  (intracellular)
   Genes: RoseRS_0265 or RoseRS_0829
   KEGG R05237

9. R05238, EC 1.2.1.3
   H2O + cis-3-Chloroallyl aldehyde <=> 2 H(+) + cis-3-Chloroacrylic acid  (intracellular)
   Genes: RoseRS_0265 or RoseRS_0829
   KEGG R05238

Genes: RoseRS_3822, RoseRS_3515, MetaCyc_GH5Z_3559_MONOMER, RoseRS_1198, RoseRS_1199, RoseRS_1201, RoseRS_0752, RoseRS_3921, RoseRS_0265, RoseRS_0829, RoseRS_0716